Gut microbiome atlas model msp_0128: Fatty acid biosynthesis
Organism: Butyricimonas virosa (metagenomic species pangenome msp_0128)
36 reactions.
The model file names no subsystems; reactions are grouped by the subsystem or pathway that their identifiers have in BiGG, VMH, KEGG or MetaCyc, so a group may be only a fragment of its pathway.

- ATP + Acetyl-CoA + H2CO3 <=> ADP + Phosphate + H+ + Malonyl-CoA in the cytosol. Acetyl-CoA:carbon-dioxide ligase (ADP-forming) (EC 6.4.1.2), no gene assigned.
- Malonyl-CoA + ACP <=> CoA + Malonyl-acyl-carrierprotein- in the cytosol. malonyl-ACP:[acyl-carrier-protein] transferase (EC 2.3.1.0, 2.3.1.39, 2.3.1.85, 2.3.1.86), no gene assigned.
- H+ + Octanoyl-ACP + Malonyl-acyl-carrierprotein- => CO2 + 3-oxodecanoyl-acp + ACP in the cytosol. Octanoyl-[acyl-carrier protein]:malonyl-[acyl-carrier-protein] (EC 2.3.1.41, 2.3.1.85, 2.3.1.86, 2.3.1.179, 2.3.1.180), no gene assigned.
- NADPH + H+ + 3-oxodecanoyl-acp => NADP + (R)-3-Hydroxydecanoyl-[acyl-carrier protein] in the cytosol. (3R)-3-Hydroxydecanoyl-[acyl-carrier-protein]:NADP+ oxidoreductase (EC 1.1.1.100, 2.3.1.85, 2.3.1.86), no gene assigned.
- (R)-3-Hydroxydecanoyl-[acyl-carrier protein] <=> H2O + (2E)-Decenoyl-[acp] in the cytosol. (3R)-3-Hydroxybutanoyl-[acyl-carrier-protein] hydro-lyase (EC 2.3.1.85, 2.3.1.86, 4.2.1.58, 4.2.1.60, 4.2.1.61), no gene assigned.
- NADH + H+ + (2E)-Decenoyl-[acp] => NAD + Decanoyl-ACP in the cytosol. Decanoyl-[acyl-carrier protein]:malonyl-CoA (EC 1.3.1.9, 2.3.1.86), no gene assigned.
- H+ + Decanoyl-ACP + Malonyl-acyl-carrierprotein- => CO2 + 3-oxododecanoyl-acp + ACP in the cytosol. Decanoyl-[acyl-carrier protein]:malonyl-[acyl-carrier-protein] (EC 2.3.1.41, 2.3.1.85, 2.3.1.86, 2.3.1.179, 2.3.1.180), no gene assigned.
- NADPH + H+ + 3-oxododecanoyl-acp => NADP + D-3-Hydroxydodecanoyl-[acp] in the cytosol. (3R)-3-Hydroxydodecanoyl-[acyl-carrier-protein]:NADP+ oxidoreductase (EC 1.1.1.100, 2.3.1.85, 2.3.1.86), no gene assigned.
- D-3-Hydroxydodecanoyl-[acp] <=> H2O + (2E)-Dodecenoyl-[acp] in the cytosol. (3R)-3-Hydroxybutanoyl-[acyl-carrier-protein] hydro-lyase (EC 2.3.1.85, 2.3.1.86, 4.2.1.58, 4.2.1.60, 4.2.1.61), no gene assigned.
- NADH + H+ + (2E)-Dodecenoyl-[acp] => NAD + Dodecanoyl-ACP in the cytosol. Dodecanoyl-[acyl-carrier protein]:malonyl-CoA (EC 1.3.1.9, 2.3.1.86), no gene assigned.
- H+ + Dodecanoyl-ACP + Malonyl-acyl-carrierprotein- => CO2 + 3-oxotetradecanoyl-acp + ACP in the cytosol. dodecanoyl-[acyl-carrier-protein]:malonyl-[acyl-carrier-protein] (EC 2.3.1.41, 2.3.1.85, 2.3.1.86, 2.3.1.179, 2.3.1.180), no gene assigned.
- NADPH + H+ + 3-oxotetradecanoyl-acp => NADP + HMA in the cytosol. (3R)-3-Hydroxytetradecanoyl-[acyl-carrier-protein]:NADP+ (EC 1.1.1.100, 2.3.1.85, 2.3.1.86), no gene assigned.
- HMA <=> H2O + (2E)-Tetradecenoyl-[acp] in the cytosol. (3R)-3-Hydroxypalmitoyl-[acyl-carrier-protein] hydro-lyase (EC 2.3.1.85, 2.3.1.86, 4.2.1.61), no gene assigned.
- NADH + H+ + (2E)-Tetradecenoyl-[acp] => NAD + Myristoyl-ACP in the cytosol. Tetradecanoyl-[acyl-carrier protein]:malonyl-CoA (EC 1.3.1.9, 2.3.1.86), no gene assigned.
- H+ + Myristoyl-ACP + Malonyl-acyl-carrierprotein- => CO2 + 3-oxohexadecanoyl-acp + ACP in the cytosol. Tetradecanoyl-[acyl-carrier protein]:malonyl-[acyl-carrier-protein] (EC 2.3.1.41, 2.3.1.85, 2.3.1.86, 2.3.1.179, 2.3.1.180), no gene assigned.
- NADPH + H+ + 3-oxohexadecanoyl-acp => NADP + R-3-hydroxypalmitoyl-acyl-carrierprotein- in the cytosol. (3R)-3-Hydroxypalmitoyl-[acyl-carrier-protein]:NADP+ oxidoreductase (EC 1.1.1.100, 2.3.1.85, 2.3.1.86), no gene assigned.
- R-3-hydroxypalmitoyl-acyl-carrierprotein- <=> H2O + (2E)-Hexadecenoyl-[acp] in the cytosol. (3R)-3-Hydroxypalmitoyl-[acyl-carrier-protein] hydro-lyase (EC 2.3.1.85, 2.3.1.86, 4.2.1.61), no gene assigned.
- NADH + H+ + (2E)-Hexadecenoyl-[acp] => NAD + hexadecanoyl-acp in the cytosol. Hexadecanoyl-[acyl-carrier protein]:malonyl-CoA (EC 1.3.1.9, 2.3.1.86), no gene assigned.
- H2O + Dodecanoyl-ACP => H+ + ddca + ACP in the cytosol. Dodecanoyl-[acyl-carrier-protein] hydrolase (EC 3.1.2.21, 3.1.2.14), no gene assigned.
- H2O + Decanoyl-ACP => H+ + Decanoate + ACP in the cytosol. fatty-acyl-ACP hydrolase (EC 3.1.2.14, 3.1.2.-), no gene assigned.
- H+ + Butyryl-ACP + Malonyl-acyl-carrierprotein- => CO2 + 3-Oxohexanoyl-[acp] + ACP in the cytosol. butyryl-[acyl-carrier protein]:malonyl-[acyl-carrier-protein] (EC 2.3.1.41, 2.3.1.85, 2.3.1.86, 2.3.1.179, 2.3.1.180), no gene assigned.
- NADPH + H+ + 3-Oxohexanoyl-[acp] => NADP + D-3-Hydroxyhexanoyl-[acp] in the cytosol. (3R)-3-Hydroxyhexanoyl-[acyl-carrier-protein]:NADP+ oxidoreductase (EC 1.1.1.100, 2.3.1.85, 2.3.1.86), no gene assigned.
- D-3-Hydroxyhexanoyl-[acp] <=> H2O + (2E)-Hexenoyl-[acp] in the cytosol. (3R)-3-Hydroxybutanoyl-[acyl-carrier-protein] hydro-lyase (EC 2.3.1.85, 2.3.1.86, 4.2.1.58), no gene assigned.
- NADH + H+ + (2E)-Hexenoyl-[acp] => NAD + Hexanoyl-ACP in the cytosol. Hexanoyl-[acyl-carrier protein]:malonyl-CoA (EC 1.3.1.9, 2.3.1.86), no gene assigned.
- H+ + Hexanoyl-ACP + Malonyl-acyl-carrierprotein- => CO2 + 3-oxooctanoyl-acp + ACP in the cytosol. hexanoyl-[acyl-carrier protein]:malonyl-[acyl-carrier-protein] (EC 2.3.1.41, 2.3.1.85, 2.3.1.86, 2.3.1.179, 2.3.1.180), no gene assigned.
- NADPH + H+ + 3-oxooctanoyl-acp => NADP + (R)-3-Hydroxyoctanoyl-[acyl-carrier protein] in the cytosol. (3R)-3-Hydroxyoctanoyl-[acyl-carrier-protein]:NADP+ oxidoreductase (EC 1.1.1.100, 2.3.1.85, 2.3.1.86), no gene assigned.
- (R)-3-Hydroxyoctanoyl-[acyl-carrier protein] <=> H2O + (2E)-Octenoyl-[acp] in the cytosol. (3R)-3-Hydroxybutanoyl-[acyl-carrier-protein] hydro-lyase (EC 2.3.1.85, 2.3.1.86, 4.2.1.58, 4.2.1.59, 4.2.1.61), no gene assigned.
- NADH + H+ + (2E)-Octenoyl-[acp] => NAD + Octanoyl-ACP in the cytosol. Octanoyl-[acyl-carrier protein]:malonyl-CoA (EC 1.3.1.9, 2.3.1.86), no gene assigned.
- H2O + Octanoyl-ACP => H+ + octanoate + ACP in the cytosol. fatty-acyl-ACP hydrolase (EC 3.1.2.14, 3.1.2.-), no gene assigned.
- H+ + Malonyl-acyl-carrierprotein- + Acetyl-ACP => CO2 + Acetoacetyl-ACP + ACP in the cytosol. Acyl-[acyl-carrier-protein]:malonyl-[acyl-carrier-protein] (EC 2.3.1.41, 2.3.1.85, 2.3.1.86, 2.3.1.179, 2.3.1.180), no gene assigned.
- NADP + (R)-3-Hydroxybutanoyl-[acyl-carrier protein] <=> NADPH + H+ + Acetoacetyl-ACP in the cytosol. (3R)-3-Hydroxybutanoyl-[acyl-carrier protein]:NADP+ oxidoreductase (EC 1.1.1.100, 2.3.1.85, 2.3.1.86), no gene assigned.
- ATP + CoA + H+ + Palmitate => PPi + AMP + Palmitoyl-CoA in the cytosol. Palmitate:CoA ligase (AMP-forming) (EC 6.2.1.3), no gene assigned.
- (R)-3-Hydroxybutanoyl-[acyl-carrier protein] <=> H2O + But-2-enoyl-[acyl-carrier protein] in the cytosol. (3R)-3-Hydroxybutanoyl-[acyl-carrier-protein] hydro-lyase (EC 4.2.1.58), no gene assigned.
- NADH + H+ + But-2-enoyl-[acyl-carrier protein] => NAD + Butyryl-ACP in the cytosol. Butyryl-[acyl-carrier protein]:malonyl-CoA (EC 1.3.1.9, 2.3.1.86), no gene assigned.
- NADPH + H+ + 3-Oxostearoyl-[acp] => NADP + 3-Hydroxystearoyl-[acp] in the cytosol. 3oxoacyl-acp reductase (c18:0) (EC 1.1.1.100), no gene assigned.
- NADH + H+ + (2E)-Octadecenoyl-[acp] => NAD + Stearoyl-[acyl-carrier protein] in the cytosol. rxn07579 (EC 1.3.1.-), no gene assigned.